Fructose and mannose metabolism in an organism or community that the file does not name
Subsystem of ModelinRefCondition_sqdg183_6_9_12_c (bgoli/cbmpy-dev), a genome-scale metabolic model of an organism or community that the file does not name. It holds 3 reactions.
The model file names no subsystems; reactions are grouped by the subsystem or pathway that their identifiers have in BiGG, VMH, KEGG or MetaCyc, so a group may be only a fragment of its pathway.

1. GDP-L-fucose synthase, EC 1.1.1.271
   H+ + Nicotinamide adenine dinucleotide phosphate - reduced + GDP-4-dehydro-6-deoxy-D-mannose => Nicotinamide adenine dinucleotide phosphate + GDP-L-fucose  (cytosol)

2. D-Fructose 1-phosphate D-glyceraldehyde-3-phosphate-lyase, EC 4.1.2.13
   D-Fructose 1-phosphate <=> D-Glyceraldehyde + Dihydroxyacetone phosphate  (cytosol)

3. mannose-1-phosphate guanylyltransferase, EC 2.7.7.13
   H+ + GTP + D-Mannose 1-phosphate => Diphosphate + GDP-D-mannose  (cytosol)